53443.0 (lanl/friendlyNets): Glycolysis / Gluconeogenesis
Organism: Blautia hydrogenotrophica
18 reactions and 33 genes.
The model file names no subsystems; reactions are grouped by the subsystem or pathway that their identifiers have in BiGG, VMH, KEGG or MetaCyc, so a group may be only a fragment of its pathway.

1. ATP:oxaloacetate carboxy-lyase (transphosphorylating;phosphoenolpyruvate-forming), EC 4.1.1.49
   Oxaloacetate + ATP → CO2 + Phosphoenolpyruvate + ADP  (cytosol)
   Genes: WP_021844810.1

2. 2-phospho-D-glycerate hydro-lyase (phosphoenolpyruvate-forming), EC 4.2.1.11
   2-Phospho-D-glycerate ⇌ H2O + Phosphoenolpyruvate  (cytosol)
   Genes: WP_021845687.1 or WP_005951033.1

3. Salicin 6-phosphate glucohydrolase, EC 3.2.1.86
   H2O + Salicin-6P → beta-D-Glucose 6-phosphate + Saligenin  (cytosol)
   Genes: WP_005951813.1

4. beta-D-Glucose 6-phosphate ketol-isomerase, EC 5.3.1.9
   beta-D-Glucose 6-phosphate ⇌ D-fructose-6-phosphate  (cytosol)
   Genes: WP_005946912.1

5. D-Glyceraldehyde-3-phosphate:NAD+ oxidoreductase(phosphorylating), EC 1.2.1.12, 1.2.1.59
   NAD + Phosphate + Glyceraldehyde3-phosphate ⇌ 1,3-Bisphospho-D-glycerate + NADH + H+  (cytosol)
   Genes: WP_021845653.1

6. ATP:3-phospho-D-glycerate 1-phosphotransferase, EC 2.7.2.3
   ATP + 3-Phosphoglycerate ⇌ ADP + 1,3-Bisphospho-D-glycerate  (cytosol)
   Genes: WP_005948534.1

7. (S)-Lactate:NAD+ oxidoreductase, EC 1.1.1.27
   NAD + L-Lactate ⇌ NADH + Pyruvate + H+  (cytosol)
   Genes: WP_005950756.1

8. ATP:pyruvate 2-O-phosphotransferase, EC 2.7.1.40
   ATP + Pyruvate → ADP + Phosphoenolpyruvate + H+  (cytosol)
   Genes: WP_005945063.1

9. pyruvate:thiamin diphosphate acetaldehydetransferase (decarboxylating), EC 1.2.4.1, 2.2.1.6, 4.1.1.1
   Pyruvate + TPP + H+ → CO2 + 2-Hydroxyethyl-ThPP  (cytosol)
   Genes: (WP_005948443.1 and WP_005946162.1) or WP_005949605.1

10. 2-(alpha-Hydroxyethyl)thiamine diphosphate:lipoamide, EC 1.2.4.1
   Lipoamide + 2-Hydroxyethyl-ThPP ⇌ TPP + S-Acetyldihydrolipoamide  (cytosol)
   Genes: WP_005949605.1

11. pyruvate:ferredoxin 2-oxidoreductase (CoA-acetylating), EC 1.2.7.-, 1.2.7.1
   CoA + Pyruvate + 2 Oxidizedferredoxin → CO2 + Acetyl-CoA + H+ + 2 Reducedferredoxin  (cytosol)
   Genes: WP_021845702.1 or WP_021845701.1 or WP_005947059.1 or WP_021845700.1

12. D-glyceraldehyde-3-phosphate aldose-ketose-isomerase, EC 5.3.1.1
   Glyceraldehyde3-phosphate ⇌ Glycerone-phosphate  (cytosol)
   Genes: WP_005948536.1 or WP_005951256.1

13. Arbutin 6-phosphate glucohydrolase, EC 3.2.1.86
   H2O + Arbutin-6P → Quinol + beta-D-Glucose 6-phosphate  (cytosol)
   Genes: WP_005951813.1

14. 2-Phospho-D-glycerate 2,3-phosphomutase, EC 5.4.2.1, 5.4.2.11, 5.4.2.12
   2-Phospho-D-glycerate ⇌ 3-Phosphoglycerate  (cytosol)
   Genes: WP_040350556.1

15. Ethanol:NAD+ oxidoreductase, EC 1.1.1.1, 1.1.1.71
   Ethanol + NAD ⇌ NADH + H+ + Acetaldehyde  (cytosol)
   Genes: WP_021846122.1 or WP_005948985.1 or WP_242648399.1 or WP_005946954.1 or WP_005952313.1 or WP_005947873.1 or WP_005949471.1 or WP_005949048.1 or WP_005949622.1 or WP_021844600.1

16. Acetaldehyde:NAD+ oxidoreductase, EC 1.2.1.3, 1.2.1.5
   H2O + NAD + Acetaldehyde → NADH + Acetate + 2 H+  (cytosol)
   Genes: WP_005949777.1 or WP_005951914.1

17. Acetate:CoA ligase (ADP-forming), EC 6.2.1.13
   Acetate + ATP + CoA → ADP + Phosphate + Acetyl-CoA  (cytosol)
   Genes: WP_021845201.1

18. D-glucose 1-epimerase, EC 5.1.3.3
   D-Glucose ⇌ beta-D-Glucose  (cytosol)
   Genes: WP_005951654.1